One subsystem of AGORA2 Enterococcus faecium UAA1025, a genome-scale metabolic model of Enterococcus faecium UAA1025, version 2.01: 11 reactions and 12 genes.

1. adenylsuccinate lyase, EC 4.3.2.2
   N6-(1,2-Dicarboxyethyl)-AMP <=> AMP + Fumarate  (cytosol)
   Genes: U9Y_RS16315
   Rhea 16856; KEGG R01083; MetaNetX MNXR95493

2. adenylosuccinate lyase, EC 4.3.2.2
   (S)-2-[5-Amino-1-(5-phospho-D-ribosyl)imidazole-4-carboxamido]succinate <=> 5-Amino-1-(5-Phospho-D-ribosyl)imidazole-4-carboxamide + Fumarate  (cytosol)
   Genes: U9Y_RS16315
   MetaNetX MNXR95494

3. Phosphoribosylaminoimidazolecarboxamide Formyltransferase, EC 2.1.2.3
   10-Formyltetrahydrofolate + 5-Amino-1-(5-Phospho-D-ribosyl)imidazole-4-carboxamide <=> 5-Formamido-1-(5-phospho-D-ribosyl)imidazole-4-carboxamide + 5,6,7,8-Tetrahydrofolate  (cytosol)
   Genes: 1158551.3.1749_12.peg
   Rhea 22195; KEGG R04560; MetaNetX MNXR95639

4. IMP Cyclohydrolase, EC 2.1.2.3, 3.5.4.10
   H2O + IMP <=> 5-Formamido-1-(5-phospho-D-ribosyl)imidazole-4-carboxamide  (cytosol)
   Genes: 1158551.3.1749_12.peg
   Rhea 18448; KEGG R01127; MetaNetX MNXR100783

5. Glutamine Phosphoribosyldiphosphate Amidotransferase, EC 2.4.2.14
   L-glutamine + H2O + 5-Phospho-alpha-D-ribose 1-diphosphate => L-glutamate + Diphosphate + 5-Phospho-beta-D-ribosylamine  (cytosol)
   Genes: 1158551.3.1752.peg
   Rhea 14908; KEGG R01072; MetaNetX MNXR100287

6. phosphoribosylglycinamide synthetase, EC 6.3.4.13
   ATP + Glycine + 5-Phospho-beta-D-ribosylamine => ADP + N1-(5-Phospho-D-ribosyl)glycinamide + H+ + phosphate  (cytosol)
   Genes: 1158551.3.1748.peg
   MetaNetX MNXR69784

7. phosphoribosylglycinamide formyltransferase, irreversible, EC 2.1.2.2
   10-Formyltetrahydrofolate + N1-(5-Phospho-D-ribosyl)glycinamide => N2-Formyl-N1-(5-phospho-D-ribosyl)glycinamide + H+ + 5,6,7,8-Tetrahydrofolate  (cytosol)
   Genes: 1158551.3.1750_3.peg
   MetaNetX MNXR2551

8. Phosphoribosylformylglycinamidine Synthase, EC 6.3.5.3
   ATP + N2-Formyl-N1-(5-phospho-D-ribosyl)glycinamide + L-glutamine + H2O => ADP + 2-(Formamido)-N1-(5-phospho-D-ribosyl)acetamidine + L-glutamate + H+ + phosphate  (cytosol)
   Genes: 1158551.3.1753_5.peg or 1158551.3.1754_6.peg or 1158551.3.1755_7.peg
   MetaNetX MNXR103165

9. phosphoribosylaminoimidazole synthase, EC 6.3.3.1
   ATP + 2-(Formamido)-N1-(5-phospho-D-ribosyl)acetamidine => ADP + 5-amino-1-(5-phospho-D-ribosyl)imidazole + 2 H+ + phosphate  (cytosol)
   Genes: 1158551.3.1751_8.peg
   MetaNetX MNXR103157

10. Phosphoribosylaminoimidazole carboxylase, EC 4.1.1.21
   5-amino-1-(5-phospho-D-ribosyl)imidazole + ATP + Bicarbonate => 5-amino-1-(5-phospho-D-ribosyl)imidazole-4-carboxylate + ADP + H+ + phosphate  (cytosol)
   Genes: 1158551.3.1759_9.peg or 1158551.3.1760_22.peg
   MetaNetX MNXR79878

11. phosphoribosylaminoimidazolesuccinocarboxamide synthase, EC 6.3.2.6
   5-amino-1-(5-phospho-D-ribosyl)imidazole-4-carboxylate + L-aspartate + ATP => (S)-2-[5-Amino-1-(5-phospho-D-ribosyl)imidazole-4-carboxamido]succinate + ADP + H+ + phosphate  (cytosol)
   Genes: 1158551.3.1756_10.peg
   MetaNetX MNXR103158

Subsystem: Purine synthesis